AGORA2 Escherichia coli O104 H4 str 11 04080: Exchange/demand reaction
Organism: Escherichia coli O104 H4 str 11 04080
582 reactions and 116 genes.

reaction | equation | compartment | EC | gene rule | PMID
DM_atp_c_: Demand for ATP, Cytosolic | ATP + Water -> ADP + proton + hydrogenphosphate | cytosol | - | - | -
dreplication: DNA replication | -> DNA replication | cytosol | - | unknown genes and BAE59_RS00700 and (BAE59_RS25195 or WP_001281210.1) and (BAE59_RS07475 or WP_000059111.1) and BAE59_RS08075 and unknown gene and BAE59_RS08940 and BAE59_RS03540 and BAE59_RS15390 and unknown gene and BAE59_RS07470 and BAE59_RS03500 and (BAE59_RS14380 or WP_001141540.1 or WP_001260358.1 or BAE59_RS03730 or WP_000918827.1 or BAE59_RS20470) and BAE59_RS26210 and BAE59_RS13820 and unknown gene and (BAE59_RS07460 or WP_000072067.1) and unknown gene and BAE59_RS16150 and BAE59_RS10050 and (BAE59_RS21175 or WP_001276120.1 or BAE59_RS10760) | -
pbiosynthesis: Protein biosynthesis | -> Protein biosynthesis | cytosol | - | BAE59_RS07480 and BAE59_RS19925 and BAE59_RS15660 and BAE59_RS16160 and BAE59_RS21600 and (BAE59_RS14510 or BAE59_RS10055) and BAE59_RS05060 and BAE59_RS22800 and unknown gene and BAE59_RS01235 and BAE59_RS06395 and BAE59_RS13010 and unknown gene and BAE59_RS04885 and BAE59_RS04555 and BAE59_RS18010 and unknown gene and BAE59_RS10355 and BAE59_RS27200 and BAE59_RS11750 and BAE59_RS26710 and (BAE59_RS04850 or WP_000004454.1) and BAE59_RS10345 and BAE59_RS24600 and BAE59_RS12030 and BAE59_RS04930 and BAE59_RS05055 and BAE59_RS13745 and BAE59_RS04905 and BAE59_RS04935 and unknown gene and BAE59_RS04895 and BAE59_RS04995 and BAE59_RS21615 and BAE59_RS04900 and (BAE59_RS11105 or BAE59_RS02335) and BAE59_RS04975 and BAE59_RS11735 and BAE59_RS06390 and BAE59_RS04940 and BAE59_RS21625 and BAE59_RS05000 and BAE59_RS05010 and BAE59_RS04355 and BAE59_RS06805 and BAE59_RS05005 and BAE59_RS04990 and (BAE59_RS14505 or BAE59_RS04910) and BAE59_RS21610 and BAE59_RS05015 and BAE59_RS04550 and BAE59_RS03725 and BAE59_RS04965 and BAE59_RS04350 and BAE59_RS26155 and BAE59_RS04985 and BAE59_RS04960 and BAE59_RS04955 and BAE59_RS19730 and BAE59_RS23200 and BAE59_RS06810 and BAE59_RS04970 and BAE59_RS11745 and BAE59_RS04250 and BAE59_RS13840 and BAE59_RS05020 and BAE59_RS00650 and BAE59_RS10350 and BAE59_RS27215 and BAE59_RS04925 and BAE59_RS04950 and BAE59_RS04920 and BAE59_RS13025 and BAE59_RS21595 and BAE59_RS04980 and BAE59_RS05275 and BAE59_RS04945 | -
rtranscription: RNA transcription | -> RNA transcription | cytosol | - | unknown genes and BAE59_RS10365 and unknown gene and BAE59_RS26990 and (WP_000437371.1 or BAE59_RS03735) and BAE59_RS10360 and (WP_001031057.1 or BAE59_RS04270) and (BAE59_RS07485 or WP_000239730.1) and BAE59_RS27205 and BAE59_RS25650 and BAE59_RS03680 and BAE59_RS04890 | -
Boundary reactions, cytosol, leaves the system: 4-Hydroxy-benzyl alcohol; 5-deoxyribose; 5-Methylthio-D-ribose; S-Adenosyl-4-methylthio-2-oxobutanoate; glycolaldehyde; Hydroquinone; Sodium; Biotin; 5-Deoxyadenosine; glycine betaine; KDO(2)-lipid IV(A) with laurate; [ThiS protein].
Boundary reactions, cytosol, both ways: 4,5-dihydroxy-2,3-pentanedione; Produced biomass; 5,6-Dimethylbenzimidazole; Sulfur; Thiocarboxy-[ThiS protein].
Boundary reactions, extracellular space, both ways: 1,5-Diaminopentane; 1-hydroxy S-ibuprofen; 1-hydroxy S-ibuprofen-glucuronide; 1-OH-midazolam-glucuronide; 1-OH-midazolam; 2-Dehydro-3-deoxy-D-gluconate; 2-Demethylmenaquinone 8; 2-hydroxy-atorvastatin-acid / ortho-hydroxy-atorvastatin acid; 2-hydroxy-atorvastatin-acyl-glucuronide; 2-hydroxy-atorvastatin-lactone / ortho-hydroxy-atorvastatin lactone; 2-hydroxy-atorvastatin-lactone-glucuronide; 2-hydroxy-S-ibuprofen; 2-hydroxy S-ibuprofen-glucuronide; 2-Oxobutanoate; 2-Hydroxycarbamazepine; 2-Hydroxy Carbamazepine Glucuronide; 2-Hydroxymetronidazole; 2-Hydroxymetronidazole Glucuronide; L-dopa; 3-hydroxy S-ibuprofen; 3-hydroxy S-ibuprofen-glucuronide; 3-methoxy-acetaminophen; 3-Hydroxycarbamazepine; 3-Hydroxy Carbamazepine Glucuronide; 3-Hydroxydesloratadine; 3-Hydroxydesloratadine Glucuronide; 3-Hydroxy N-Desethylamiodarone (3-Hydroxy_MDEA) (M8); 3-Hydroxy N-Desethylamiodarone Glucuronide (3-Hydroxy_MDEA_Glc) (M15); 3-Hydroxymorphinan; 3-Hydroxymorphinan O-Glucuronide; 4-Aminobutanoate; 4-Aminobenzoate; 4-Dehydroxytempol; 4-Dehydroxytempol 1-O-Glucuronide; 4-OH-midazolam-glucuronide; (4-hydroxyphenyl)acetaldehyde; 4-Hydroxydiclofenac; 4-Hydroxydiclofenac Glucuronide; 4-Hydroxybenzyl Ketoprofen; 4-Hydroxybenzyl Ketoprofen Glucuronide; 4-Hydroxy Levamisole (M1); 4-Hydroxy Levamisole Glucuronide; 4-Hydroxymethamphetamine; 4-Hydroxymethamphetamine Glucuronide; 4-Hydroxypropanolol; 4-Hydroxypropranolol Glucuronide; 4-Hydroxytriazolam; 4-Hydroxy Triazolam Glucuronide; 4-Hydroxyvoriconazole; 4-Hydroxyvoriconazole Glucuronide; 4-OH-midazolam; 5-Aminosalicylic Acid (Mesalamine); 5-Fluorouracil; 5-Methyltetrahydrofolate; 5-Hydroxy-Sulfapyridine; 5-Hydroxy-Sulfapyridine-O-Glucuronide; 5-hydroxy-fluvastatin; 5-hydroxy-fluvastatin-glucuronide; 6-beta-OH-gliclazide; 6-beta-OH-gliclazide-glucuronide; 6-hydroxy-fluvastatin; 6-hydroxy-fluvastatin-glucuronide; 7-Aminoclonazepam; 7-beta-OH-gliclazide; 7-beta-OH-gliclazide-glucuronide; 7-Dehydrochenodeoxycholate; 3alpha,12alpha-Dihydroxy-7-oxo-5beta-cholanate; 7-hydroxy-Efavirenz; 7-hydroxy-Efavirenz Glucuronide; 8,14-Dihydroxyefavirenz; 8,14-Dihydroxyefavirenz Glucuronide; 8-hydroxy-Efavirenz; 8-hydroxy-Efavirenz Glucuronide; chenodeoxycholate; L-cysteate(1-); N-Hydroxylated Phenacetin; N-Hydroxylated Phenacetin Glucuronide; R-6-Hydroxywarfarin; R-6-Hydroxywarfarin Glucuronate; R-7-Hydroxywarfarin; R-7-Hydroxy Warfarin Glucuronate; R-8-Hydroxywarfarin; R-8-Hydroxywarfarin Glucuronate; S-4-Hydroxywarfarin; S-4-Hydroxywarfarin Glucuronate; S-6-Hydroxywarfarin; S-6-Hydroxywarfarin Glucuronate; Acetate; N-Acetyl-5-Aminosalicylic Acid; Acetyl 4-Aminobenzoylglycine; Acetyl 4-Aminobenzoylglycine Glucuronide; Acetaldehyde; N-acetyl-D-glucosamine; N-Acetylisoniazid; acetaminophen/ paracetamol; Acetaminophen Glucuronide; Acetaminophen glucuronide; Adenosine; Adenosylcobalamin; 2-Oxoglutarate; D-alanine; L-alanine; L-alanyl-L-aspartate; L-alanyl-L-glutamine; L-alanyl-L-glutamate; L-alanylglycine; L-alanyl-L-histidine; L-alanyl-L-leucine; L-alanyl-L-threonine; Allantoin; 4-Hydroxyalprazolam; 4-Hydroxyalprazolam Glucuronide; Alpha-Hydroxyalprazolam; Alpha-Hydroxyalprazolam Glucuronide; Desmethylalfentanil (AM14); Desmethylalfentanil Glucuronide (AM14 Glucuronide); AM1c (cyclosporine); AM1c-glucuronide (cyclosporine); N-(4-Hydroxyphenyl)Propanamide (AM5); N-(4-Hydroxyphenyl)Propanamide Glucuronide (AM5 Glucuronide); Desmethylnoralfentanil (AM6); Desmethylnoralfentanil Glucuronide (AM6 Glucuronide); Amiodarone; Carboxylamiodarone (M12); Carboxylamiodarone Glucuronide (M19); Amiodarone Glucuronide (M16); 4-Aminobenzoylglycine; 4-Aminobenzoylglycine Glucuronide; Oxidation Product Of M3 M6; Amantadine M6 Glucuronide; 7-Amino Nitrozepam; L-arabinose; Arbutin; L-arginine; L-asparagine; arsenite; arsenate; L-aspartate; atorvastatin-acid; atorvastatin-acyl-glucuronide / G2; atorvastatin-ether-glucuronide -G1; atorvastatin-lactone; atorvastatin-lactone-ether-glucuronide / G3; (Bis-(P-Hydroxyphenyl)-Pyridyl-2-Methane; Bis-(P-Hydroxy-Phenyl)-Pyridyl-2-Methane Glucuronide; BILR 355; BILR M10; BILR M12; BILR M14; BILR M15.
Boundary reactions, extracellular space, both ways: BILR M16; BILR M7; Bosentan; Bosentan Glucuronide; Biotin; butanesulfonate; benzoate; Benzoic Acid Glucuronide; Benzamide; calcium(2+); S-carboxy ibuprofen; S-carboxy ibuprofen glucuronide; Cob(I)alamin; Cob(II)alamin; Carbamazepine; Carbamazepine Glucuronide; Cadmium; CD6168; CD6168 Glucuronide; cellobiose; L-cysteinylglycine; Chloramphenicol; Chloramphenicol 3-Glucuronide; Choline; Cholate; Citrate; Chloride; Celecoxib; Carboxycelecoxib; Carboxycelecoxib Glucuronide; Celecoxib Glucuronide; Clopidogrel Carboxylic Acid; Clopidogrel Acyl-Beta-D-Glucuronide; Carbon dioxide; Co2+; L-Carnitine; cerivastatin-M1; cerivastatin-M23; cytosine; crotonobetaine; Cu2+; cerivastatin-M1-glucuronide; cerivastatin-M23-glucuronide; Cyanate; Cytidine; Clonazepam; Deaminated Amiodarone (M5); Deaminated Amiodarone Glucuronide (M14); 2-deoxyadenosine; Diclofenac; Diclofenac Acyl Glucuronide; deoxycholic acid; Deoxycytidine; Di-N-Desethylamiodarone (DDEA); Di-N-Desethylamiodarone Glucuronide Conjugate (DDEA_Glc); Desmethylastemizole; Desmethylastemozole Glucuronide; Gemcitabine; 2,2-Difluorodeoxyuridine; glycochenodeoxycholate; Deoxyguanosine; 5,6-Dihydro-5-fluorouracil; 2,3-dihydroxicinnamic acid; 3-(2,3-Dihydroxyphenyl)propanoate; Digoxin; Digoxin 16-Glucuronide; Deoxyinosine; Deleobuvir; Deleobuvir Glucuronide; Dimethylamine; Dimethyl sulfide; Dimethyl sulfoxide; 5-O-Desmethyl Donepezil; 6-O-Desmethyldonepezil; Donepezil Metabolite M11; Donepezil Metabolite M12; Donepezil Metabolite M13; Donepezil Metabolite M14; Donepezil Metabolite M9; Etravarine Dihydroxylated (M4, M5, M6); Etravarine Dihydroxylated Glucuronide; Dihydroxyvoriconazole; Dihydroxyvoriconazole Glucuronide; Dopamine; 2-deoxy-D-ribose; Deoxyuridine; Dextrorphan; Dextrorphan O-Glucuronide; Efavirenz; Efavirenz Glucuronide; Eltrombopag; Eltrombopag Glucuronide (M2); Eltrombopag M3 (Glucuronide Conjugate); Eltrombopag M4 (Glucuronide Conjugate); Estradiol c; 17beta-estradiol 3-glucosiduronic acid; Estriol c; 16-Glucuronide-estriol; Estrone cytosol; estrone 3-glucosiduronic acid; Ethanolamine; ethanesulfonate; Ethanol; Ezetimibe; Ezetimibe Glucuronide; formaldehyde; 5-Fluorocytosine; Fe2+; Fe3+; Ferrichrome; Folate; Formate; D-Fructose; D-Fructuronate; L-Fucose 1-phosphate; Fumarate; fluvastatin; fluvstatin-glucuronide; des-isopropyl-dihydro-fluvastatin-tetranor; des-isopropyl-dihydro-fluvastatin-tetranor-glucuronide; D-Glucose 6-phosphate; D-Galactose; D-Galactarate; D-Galactonate; galactitol; D-Galacturonate; D-Glucosamine; gamma-butyrobetaine; glycocholate; glucuronide-conjugate of 3-methoxy-acetaminophen; D-glucose; D-gluconate; D-glucarate(2-); D-glucuronate; L-glutamine; Galantamine; Galantamine Glucuronide; L-glutamate; Glycine; Glycyl-L-asparagine; Glycyl-L-aspartate; glycine betaine; Glycerol; Glycerol 3-phosphate; glycolate; Gly-Cys; Glycyl-L-glutamine; Glycyl-L-glutamate; Glycylleucine; Glycyl-L-methionine.
Boundary reactions, extracellular space, both ways: Glycylphenylalanine; Glycylproline; Glycyl-L-tyrosine; Gemfibrozil; Gemfibrozil 1-O-Beta-Glucuronide; Gemfibrozil M1 (4-Ring Hydroxylated Metabolite); Gemfibrozil M2 (Benzyl Alcohol Metabolite); Gemfibrozil M3 (Benzoic Acid Metabolite); M3 Glucuronide; M2 Glucuronide; M1 Glucuronide; Guanosine; glucuronide-thiomethyl-acetaminophen conjugate; proton; Hydrogen; Water; Hexadecanoate (n-C16:0); hexanesulfonate; Hg2+; L-histidine; Hesperetin; Hesperetin 3,7-Diglucuronide; Hesperetin 3-O-Glucuronide (Aglycone Of Hesperidin); Hesperetin 3-O-Sulfate; Hesperetin 3-O-Glucuronide 7-Sulfate; Hesperetin 7-O-Glucuronide (Aglycone Of Hesperidin); Hesperetin 7-O-Sulfate; Hesperetin 7-O-Glucuronide 3-Sulfate; Hypoxanthine; ibuprofen-S; ibuprofen acyl glucuronide; L-Idonate; L-isoleucine; Indomethacin; Indomethacin Glucuronide; indole-3-acetate; Indole; Inosine; Indinavir; Indanyl Glucuronide M1; Isethionic acid; Isoniazid; Isosorbide 5-Mononitrate; Isosorbide 5-Mononitrate 2-Beta-D-Glucuronide; potassium; Ketoprofen (2-(3-Benzoylphenyl)Propionic Acid); Ketoprofen Glucuronide; D-lactate; L-lactate; Lactulose; Lactose; L-leucine; Losartan-E3174/ losartan-M6; Losartan; Losartan-N1-glucuronide; Losartan-M4 (glucuronide derivative); Losartan-N2-glucuronide / Losartan-M7; L-lysine; L-malate; Maltose; Maltohexaose; maltotriose; D-Mannose; D-Mannose 6-phosphate; mannotriose (beta-1,4); Midazolam; Midazolam Glucuronide; Midazolam-Glucuronide; Melibiose; methanol; D-Methionine; L-methionine; L-methionyl-L-alanine; L-methionine-R-sulfoxide; L-Methionine Sulfoxide; magnesium; Misonidazole; Misonidazole Glucuronide; Mn2+; D-Mannitol; 3-(n-Morpholino)Propanesulfonic Acid; Menaquinone 7; Menaquinone 8; Morphine; Morphine 3-Glucuronide; Morphine 6-Glucuronide; methanesulfonate; Metronidazole; Metronidazole Beta-D-Glucuronide; Sodium; Nicotinate; Nicotinamide; Nitrosochloramphenicol; Ammonium; NMN; Nitrite; Nitrate; Nisoldipine (M5); Nisoldipine (M5) Glucuronide; Norverapamil; Norverapamil Glucuronide; Nitrazepam, Benzalin, Neozepam; O2; octadecanoate (n-C18:0); O-Desmethylepigalantamine; O-Desmethylepigalantamine Glucuronide; O-Desmethylgalantamine; O-Desmethylgalantamine Glucuronide; Etravarine Monohydroxylated (M1, M2, M3); Etravarine Monohydroxylated Glucuronide (M7); P-Hydroxyphenobarbital; Phenobarbital O-Glucuronide; Ornithine; oxalate(2-); phenylacetate; Lead; p-Cresol; L-phenylalanine; Protoheme; p-hydroxyphenylpropionic acid; 3-(3-Hydroxyphenyl)Propionate Glucuronide; Phenacetin Glucuronide; hydrogenphosphate; Pimelate; (R)-Pantothenate; Propionate; Diphosphate; Phenylpropanoate; L-proline; Probenecid; Probenecid Acyl Beta-D-Glucuronide; Prontosil; Prontosil Glucuronide; Propranolol; Propranolol Glucuronide; Paroxetine Mi; Paroxetine Mii; Paroxetine Mii Glucuronide; Paroxetine Mi Glucuronide; Putrescine; pitavastatin; pitavastatin-glucuronide; pravastatin; pravastatin glucuronide; Pyridoxamine; Pyridoxal; Pyridoxine; R406; Lactam N-Glucuronide Of R406; R529.
Boundary reactions, extracellular space, both ways: Glucuronide R529; R788 (Fostamatinib); Regorafenib; regorafenib-N-ß-glucuronide; Repaglinide; Repaglinide Acyl-Beta-D-Glucuronide; D-ribose; Riboflavin; L-Rhamnose; SKF 104557 (N-Despropyl Ropinirole); SKF 104557 Carbamyl Glucuronide; SKF 96990; SKF 96990 Glucuronide; Hydroxy Ropinirole; SKF 89124 Glucuronide; rosuvastatin; rosuvastatin-glucuronide; Salicin; Sb-611855 (Intermediate Of M3); Sb_Y (Intermediate Of M4); D-glucitol; SCH 488128; SCH 57871; SCH 57871 Glucuronide; selenate; selenite; D-serine; L-serine; Nw 1689 (N-Dealkylated Safinamide); Nw 1689 Acyl Glucuronide; Sulfathiazole; Sulfathiazole Glucuronide; Siroheme; simvastatin-acyl-glucuronide; 2-Sulfamoylacetylphenol; 2-Sulfamoylacetylphenol Glucuronide; simvastatin dihydroxy acid form; SN-38; SN38 glucuronide; sulfate; Spermidine; Sulfinpyrazone; Sulfinpyrazone Glucuronide; Sulfinpyrazone Sulfone; Sulfinpyrazone Sulfone Glucuronide; Sitagliptin; Sitagliptin M3 (Ether Glucuronide Conjugate Of A Hydroxylated Derivative); Sitagliptin M4 (N-Carbomyl Glucuronide Conjugate); Stachyose; Succinate; Sucrose; sulfoacetate; D-Tagaturonate; N-(2-Methyl-3-Chlorophenyl)-Anthranilic Acid; Taurine; taurocholate; taurochenodeoxycholate; Taurodeoxycholic acid; Troglitazone; Troglitazone Glucuronide; 5,6,7,8-Tetrahydrofolate; Thiamin; L-threonine; thiomethyl-sulphoxide-conjugate-acetaminophen; Thymidine; Tolfenamic Acid; Tolfenamic Acid 1A; Tolfenamic Acid 1B; Tolfenamic Acid 1X; Tolfenamic Acid 2; Tolfenamic Acid 2A; Tolfenamic Acid 3; Tolfenamic Acid 4; N-(2-Hydroxymethyl-3-Chlorophenyl)-Anthranilic Acid; N-(2-Hydroxymethyl-3-Chloro-4-Hydroxyphenyl)-Anthranilic Acid; N-(2-Formyl-3-Chlorophenyl) Anthranilic Acid; N-(2-Methyl-3- Chloro-4-Hydroxyphenyl)-Anthranilic Acid; Tolfenamic Acid M4A; N-(2-Methyl-3-Chloro-5-Hydroxyphenyl)-Anthranilic Acid; Tolfenamic Acid M5A; Tolfenamic Acid M5B; N-(2-Carboxy-3-Chlorophenyl)-Anthranilic Acid; N-(2-Methyl-3-Chloro-4-Metoxyphenyl)-Anthranilic Acid; Telmisartan; Telmisartan Glucuronide; trimethylamine; thiomethyl-conjugate-acetaminophen; Trimethylamine N-oxide; Tolcapone; Tolcapone N-Acetyl Amino Metabolite; Tolcapone N-Acetyl Amino Glucuronide; Tolcapone Amine Derivative; Tolcapone Amine Glucuronide; Tolcapone 3-Beta-D-Glucuronide; Tempol 1-O-Glucuronide And 4-O-Glucoside; Tempol 4-O-Glucoside; Tempol 4-O-Glucuronide; Tempol Hydroxylamine; Trehalose; L-tryptophan; thiomethyl-sulphoxide-acetaminophen-glucuronide; thiosulfate(2-); tetradecanoate (n-C14:0); L-tyrosine; uracil; Uridine; L-valine; Xanthine; xanthosine; aldehydo-D-xylose; Zinc.

Genes: BAE59_RS00700, BAE59_RS25195, WP_001281210.1, BAE59_RS07475, WP_000059111.1, BAE59_RS08075, BAE59_RS08940, BAE59_RS03540, BAE59_RS15390, BAE59_RS07470, BAE59_RS03500, BAE59_RS14380, WP_001141540.1, WP_001260358.1, BAE59_RS03730, WP_000918827.1, BAE59_RS20470, BAE59_RS26210, BAE59_RS13820, BAE59_RS07460, WP_000072067.1, BAE59_RS16150, BAE59_RS10050, BAE59_RS21175, WP_001276120.1, BAE59_RS10760, BAE59_RS07480, BAE59_RS19925, BAE59_RS15660, BAE59_RS16160, BAE59_RS21600, BAE59_RS14510, BAE59_RS10055, BAE59_RS05060, BAE59_RS22800, BAE59_RS01235, BAE59_RS06395, BAE59_RS13010, BAE59_RS04885, BAE59_RS04555, BAE59_RS18010, BAE59_RS10355, BAE59_RS27200, BAE59_RS11750, BAE59_RS26710, BAE59_RS04850, WP_000004454.1, BAE59_RS10345, BAE59_RS24600, BAE59_RS12030, BAE59_RS04930, BAE59_RS05055, BAE59_RS13745, BAE59_RS04905, BAE59_RS04935, BAE59_RS04895, BAE59_RS04995, BAE59_RS21615, BAE59_RS04900, BAE59_RS11105, BAE59_RS02335, BAE59_RS04975, BAE59_RS11735, BAE59_RS06390, BAE59_RS04940, BAE59_RS21625, BAE59_RS05000, BAE59_RS05010, BAE59_RS04355, BAE59_RS06805, BAE59_RS05005, BAE59_RS04990, BAE59_RS14505, BAE59_RS04910, BAE59_RS21610, BAE59_RS05015, BAE59_RS04550, BAE59_RS03725, BAE59_RS04965, BAE59_RS04350, BAE59_RS26155, BAE59_RS04985, BAE59_RS04960, BAE59_RS04955, BAE59_RS19730, BAE59_RS23200, BAE59_RS06810, BAE59_RS04970, BAE59_RS11745, BAE59_RS04250, BAE59_RS13840, BAE59_RS05020, BAE59_RS00650, BAE59_RS10350, BAE59_RS27215, BAE59_RS04925, BAE59_RS04950, BAE59_RS04920, BAE59_RS13025, BAE59_RS21595, BAE59_RS04980, BAE59_RS05275, BAE59_RS04945, BAE59_RS10365, BAE59_RS26990, WP_000437371.1, BAE59_RS03735, BAE59_RS10360, WP_001031057.1, BAE59_RS04270, BAE59_RS07485, WP_000239730.1, BAE59_RS27205, BAE59_RS25650, BAE59_RS03680, BAE59_RS04890